Glutathione metabolism in Streptococcus pneumoniae 6901 05
Subsystem of AGORA2 Streptococcus pneumoniae 6901 05, a genome-scale metabolic model of Streptococcus pneumoniae 6901 05, version 2.01. It holds 5 reactions and 3 genes.

reaction | equation | compartment | EC | gene rule | PMID
AMPTASECG: Alanyl Aminopeptidase (Cys-Gly) | L-cysteinylglycine + H2O -> L-cysteine + Glycine | cytosol | 3.4.11.1, 3.4.11.2, 3.4.11.23, 3.4.13.-, 3.4.13.18 | SPAR122_RS08220 or SPAR122_RS04195 | -
GLUCYS: Gamma-Glutamylcysteine Synthetase | ATP + L-cysteine + L-glutamate -> ADP + gamma-L-Glutamyl-L-cysteine + H+ + phosphate | cytosol | 6.3.2.2 | - | -
GTHS: Glutathione Synthetase | ATP + gamma-L-Glutamyl-L-cysteine + Glycine -> ADP + Reduced glutathione + H+ + phosphate | cytosol | 6.3.2.3 | - | -
GTHRD: glutathione disulfide reductase | 2 Reduced glutathione + NADP+ <-> Oxidized glutathione + H+ + NADPH | cytosol | 1.8.1.7 | SPAR122_RS06775 | -
GGTA: Gamma-glutamyltransferase | L-cysteinylglycine + L-glutamate -> Reduced glutathione + H2O | cytosol | 2.3.2.2 | - | -